tRNA Charging in Escherichia coli str. K-12 substr. MG1655
Subsystem of iJO1366 (dn8-bit/Muacc), a genome-scale metabolic model of Escherichia coli str. K-12 substr. MG1655. It holds 22 reactions and 24 genes.

- L-Methionine + ATP + tRNA(Met) → AMP + Diphosphate + L-Methionyl-tRNA (Met) in the cytoplasm. Methionyl-tRNA synthetase (EC 6.1.1.10), encoded by metG.
- 10-Formyltetrahydrofolate + L-Methionyl-tRNA (Met) → H+ + N-Formylmethionyl-tRNA + 5,6,7,8-Tetrahydrofolate in the cytoplasm. Methionyl-tRNA formyltransferase (EC 2.1.2.9), encoded by fmt.
- ATP + L-Glutamine + tRNA(Gln) → AMP + Diphosphate + L-Glutaminyl-tRNA(Gln) in the cytoplasm. Glutaminyl-tRNA synthetase (EC 6.1.1.18), encoded by glnS.
- tRNA(Gly) + ATP + Glycine → AMP + Diphosphate + Glycyl-tRNA(Gly) in the cytoplasm. Glycyl-tRNA synthetase (EC 6.1.1.14), encoded by glyS and glyQ.
- ATP + tRNA(Trp) + L-Tryptophan → AMP + Diphosphate + L-Tryptophanyl-tRNA(Trp) in the cytoplasm. Tryptophanyl-tRNA synthetase (EC 6.1.1.2), encoded by trpS.
- L-Serine + ATP + tRNA(Ser) → AMP + Diphosphate + L-Seryl-tRNA(Ser) in the cytoplasm. Seryl-tRNA synthetase (EC 6.1.1.11), encoded by serS.
- ATP + tRNA(Pro) + L-Proline → AMP + Diphosphate + L-Prolyl-tRNA(Pro) in the cytoplasm. Prolyl-tRNA synthetase (EC 6.1.1.15), encoded by proS.
- tRNA(Thr) + ATP + L-Threonine → AMP + Diphosphate + L-Threonyl-tRNA(Thr) in the cytoplasm. Threonyl-tRNA synthetase (EC 6.1.1.3), encoded by thrS.
- ATP + tRNA(Ala) + L-Alanine → AMP + Diphosphate + L-Alanyl-tRNA(Ala) in the cytoplasm. Alanyl-tRNA synthetase (EC 6.1.1.7), encoded by alaS.
- ATP + L-Tyrosine + tRNA(Tyr) → AMP + Diphosphate + L-Tyrosyl-tRNA(Tyr) in the cytoplasm. tyrosyl-tRNA synthetase (EC 6.1.1.1), encoded by tyrS.
- ATP + L-Aspartate + tRNA(Asp) → AMP + Diphosphate + L-Aspartyl-tRNA(Asp) in the cytoplasm. Aspartyl-tRNA synthetase (EC 6.1.1.12), encoded by aspS.
- ATP + L-Cysteine + tRNA(Cys) → AMP + Diphosphate + L-Cysteinyl-tRNA(Cys) in the cytoplasm. Cysteinyl-tRNA synthetase (EC 6.1.1.16), encoded by cysS.
- tRNA(Val) + ATP + L-Valine → AMP + Diphosphate + L-Valyl-tRNA(Val) in the cytoplasm. Valyl-tRNA synthetase (EC 6.1.1.9), encoded by valS.
- tRNA(Ile) + L-Isoleucine + ATP → AMP + Diphosphate + L-Isoleucyl-tRNA(Ile) in the cytoplasm. Isoleucyl-tRNA synthetase (EC 6.1.1.5), encoded by ileS.
- tRNA(Leu) + ATP + L-Leucine → AMP + Diphosphate + L-Leucyl-tRNA(Leu) in the cytoplasm. Leucyl-tRNA synthetase (EC 6.1.1.4), encoded by leuS.
- L-Serine + ATP + tRNA(SeCys) → AMP + Diphosphate + L-Seryl-tRNA(Sec) in the cytoplasm. Seryl-tRNA synthetase (selenocystein) (EC 6.1.1.11), encoded by serS.
- L-Seryl-tRNA(Sec) + Selenophosphate → L-Selenocysteinyl-tRNA(Sec) + H+ + Phosphate in the cytoplasm. selenocysteine synthase (EC 2.9.1.1), encoded by selA.
- ATP + L-Phenylalanine + tRNA(Phe) → AMP + Diphosphate + L-Phenylalanyl-tRNA(Phe) in the cytoplasm. Phenylalanyl-tRNA synthetase (EC 6.1.1.20), encoded by pheT and pheS.
- L-Lysine + ATP + tRNA(Lys) → AMP + Diphosphate + L-Lysine-tRNA (Lys) in the cytoplasm. Lysyl-tRNA synthetase (EC 6.1.1.6), encoded by lysU or lysS.
- tRNA(Arg) + L-Arginine + ATP → AMP + Diphosphate + L-Arginyl-tRNA(Arg) in the cytoplasm. Arginyl-tRNA synthetase (EC 6.1.1.19), encoded by argS.
- tRNA(His) + ATP + L-Histidine → AMP + Diphosphate + L-Histidyl-tRNA(His) in the cytoplasm. Histidyl-tRNA synthetase (EC 6.1.1.21), encoded by hisS.
- L-Asparagine + ATP + tRNA(Asn) → AMP + Diphosphate + L-Asparaginyl-tRNA(Asn) in the cytoplasm. Asparaginyl-tRNA synthetase (EC 6.1.1.22), encoded by asnS.

Genes: metG, glnS, glyS, glyQ, trpS, serS, proS, thrS, alaS, tyrS, fmt, aspS, cysS, valS, ileS, leuS, pheT, pheS, lysU, lysS, argS, hisS, asnS, selA